Taurine and hypotaurine metabolism in Lactiplantibacillus plantarum
Subsystem of Lactobacillus plantarum strain Nizo2263 (Tjmoutinho/Lactobacillus), a genome-scale metabolic model of Lactiplantibacillus plantarum. It holds 3 reactions and 6 genes.
The model file names no subsystems; reactions are grouped by the subsystem or pathway that their identifiers have in BiGG, VMH, KEGG or MetaCyc, so a group may be only a fragment of its pathway.

reaction | equation | compartment | EC | gene rule | PMID
ATP:acetate phosphotransferase | ATP + Acetate <=> ADP + Acetylphosphate | cytosol | 2.7.2.1, 2.7.2.15 | 1590_._237_._peg_._1728 or 1590_._237_._peg_._1809 or 1590_._237_._peg_._991 | -
acetyl-CoA:phosphate acetyltransferase | Phosphate + Acetyl-CoA <=> CoA + Acetylphosphate | cytosol | 2.3.1.8 | 1590_._237_._peg_._2051 | -
L-arginine:taurine amidinotransferase | L-Arginine + Taurine <=> Ornithine + Taurocyamine | cytosol | 2.1.4.1 | 1590_._237_._peg_._1322 or 1590_._237_._peg_._1393 | -

Genes: 1590_._237_._peg_._1728, 1590_._237_._peg_._1809, 1590_._237_._peg_._991, 1590_._237_._peg_._1322, 1590_._237_._peg_._1393, 1590_._237_._peg_._2051